Chlorocyclohexane and chlorobenzene degradation - Yersinia pseudotuberculosis PA3606
KEGG pathway ypf00361
Organism: Yersinia pseudotuberculosis PA3606 (Prokaryotes > Bacteria > Enterobacteria > Yersinia)
Projected from a reference pathway through KEGG orthologs, so not all of it need apply to this organism.
Class: Metabolism > Xenobiotics biodegradation and metabolism

[Reactions]
  2,5-Dichloro-carboxymethylenebut-2-en-4-olide => 2,5-Dichloro-4-oxohex-2-enedioate. 2,5-Dichloro-carboxymethylenebut-2-en-4-olide + H2O <=> 2,5-Dichloro-4-oxohex-2-enedioate (R06835, EC 3.1.1.45). Catalysed by carboxymethylenebutenolidase: BZ19_3709.
  cis-2-Chloro-4-carboxymethylenebut-2-en-1,4-olide => 2-Chloromaleylacetate. cis-2-Chloro-4-carboxymethylenebut-2-en-1,4-olide + H2O <=> 2-Chloromaleylacetate (R05511, EC 3.1.1.45). Catalysed by carboxymethylenebutenolidase: BZ19_3709.
  trans-4-Carboxymethylenebut-2-en-4-olide => 2-Maleylacetate. trans-4-Carboxymethylenebut-2-en-4-olide + H2O <=> 2-Maleylacetate (R06838, EC 3.1.1.45). Catalysed by carboxymethylenebutenolidase: BZ19_3709.
  cis-4-Carboxymethylenebut-2-en-4-olide => 2-Maleylacetate. cis-4-Carboxymethylenebut-2-en-4-olide + H2O <=> 2-Maleylacetate (R03893, EC 3.1.1.45). Catalysed by carboxymethylenebutenolidase: BZ19_3709.
  Protoanemonin => cis-Acetylacrylate. Protoanemonin + H2O <=> cis-Acetylacrylate (R05510, EC 3.1.1.45). Catalysed by carboxymethylenebutenolidase: BZ19_3709.
  2,3,5-Trichlorodienelactone => 2,3,5-Trichloromaleylacetate. 2,3,5-Trichlorodienelactone + H2O <=> 2,3,5-Trichloromaleylacetate (R09136, EC 3.1.1.45). Catalysed by carboxymethylenebutenolidase: BZ19_3709.
